One subsystem of AGORA2 Lactobacillus iners DSM 13335, a genome-scale metabolic model of Lactobacillus iners DSM 13335, version 2.01: 8 reactions and 9 genes.
Reactions are grouped by the subsystem they have in other AGORA2 strains.

reaction | equation | compartment | EC | gene rule | PMID
Fucokinase | ATP + L-fucose → ADP + L-Fucose 1-phosphate + H+ | cytoplasm | 2.7.1.52 | g.2008.peg.1058 or g.2008.peg.1153 | -
Mannose-6-Phosphate Isomerase | D-Mannose 6-phosphate ⇌ D-Fructose 6-phosphate | cytoplasm | 5.3.1.8 | g.2008.peg.755 | -
D-Fructose-6-phosphate D-erythrose-4-phosphate-lyase | D-Fructose 6-phosphate + phosphate → Acetyl phosphate + D-Erythrose 4-phosphate + H2O | cytoplasm | 4.1.2.22 | g.2008.peg.589 | -
UTP:D-Fructose-6-Phosphate 1-Phosphotransferase | D-Fructose 6-phosphate + UTP → D-Fructose 1,6-bisphosphate + H+ + UDP | cytoplasm | - | g.2008.peg.703 or g.2008.peg.952 | -
Rhamnulose-1-phosphate aldolase | L-Rhamnulose 1-phosphate ⇌ Dihydroxyacetone phosphate + (S)-lactaldehyde | cytoplasm | 4.1.2.19 | g.2008.peg.589 | -
D-Fructose 1-Phosphate D-Glyceraldehyde-3-Phosphate-Lyase | D-Fructose 1-phosphate ⇌ Dihydroxyacetone phosphate + D-Glyceraldehyde | cytoplasm | 4.1.2.13 | g.2008.peg.193 | -
xylose isomerase | D-glucose ⇌ D-Fructose | cytoplasm | 5.3.1.5 | g.2008.peg.489 | -
Ketohexokinase | ATP + D-Fructose → ADP + D-Fructose 1-phosphate + H+ | cytoplasm | 2.7.1.3 | g.2008.peg.1079 | -

Genes: g.2008.peg.589, g.2008.peg.193, g.2008.peg.1058, g.2008.peg.1153, g.2008.peg.1079, g.2008.peg.755, g.2008.peg.489, g.2008.peg.703, g.2008.peg.952

Subsystem: Fructose and mannose metabolism